# Pinene, camphor and geraniol degradation - Kitasatospora sp. CMC57
KEGG pathway kic00907
Organism: Kitasatospora sp. CMC57 (Prokaryotes > Bacteria > Actinomycetota > Kitasatospora)
Genes are placed on KEGG's reference pathway by orthology. The organism may not use every step.
Only part of this genome's gene assignments is listed here.
Class: Metabolism > Metabolism of terpenoids and polyketides

Reactions
  7-Methyl-3-oxo-6-octenoyl-CoA => 5-Methylhex-4-enoyl-CoA. 7-Methyl-3-oxo-6-octenoyl-CoA + CoA <=> 5-Methylhex-4-enoyl-CoA + Acetyl-CoA (R08091, EC 2.3.1.16). Catalysed by acetyl-CoA acyltransferase: KCMC57_up19630.
  5-Methyl-3-oxo-4-hexenoyl-CoA => 3-Methylcrotonyl-CoA. 5-Methyl-3-oxo-4-hexenoyl-CoA + CoA <=> 3-Methylcrotonyl-CoA + Acetyl-CoA (R08095, EC 2.3.1.16). Catalysed by acetyl-CoA acyltransferase: KCMC57_up19630.
